Methionine and cysteine metabolism in Salmonella enterica subsp enterica serovar Pomona str ATCC 10729
Subsystem of AGORA2 Salmonella enterica subsp enterica serovar Pomona str ATCC 10729, a genome-scale metabolic model of Salmonella enterica subsp enterica serovar Pomona str ATCC 10729, version 2.01. It holds 28 reactions and 33 genes.

1. Methyltransferase, EC 2.1.1.-
   5 Methyltetrahydropteroyltri L glutamate + S-Adenosyl-L-homocysteine + H+ <=> S-Adenosyl-L-methionine + Tetrahydropteroyltri L glutamate  (cytosol)
   Genes: SEEPO729_RS22170 or WP_000154193.1
   MetaNetX MNXR29256

2. S-adenosyl-L-methionine:S-adenosyl-L-methionine 3-amino-3-carboxypropyltransferase
   3 S-Adenosyl-L-methionine <=> 3 5-Methylthioadenosine + 4 H+ + Nicotianamine  (cytosol)
   Genes: SEEPO729_RS06615

3. Adenosylhomocysteinase, EC 3.3.1.1
   S-Adenosyl-L-homocysteine + H2O <=> Adenosine + L-homocysteine  (cytosol)
   Genes: WP_001007169.1
   MetaNetX MNXR578

4. Cystathionine Beta-Synthase, EC 4.2.1.22
   L-homocysteine + L-serine => L-cystathionine + H2O  (cytosol)
   Genes: 941188.3.2147_5.peg or 941188.3.2157_7.peg
   Rhea 10115; KEGG R01290; MetaNetX MNXR97019

5. cystathionine b-lyase, EC 4.4.1.8
   L-cystathionine + H2O => L-homocysteine + Ammonium + Pyruvate  (cytosol)
   Genes: WP_000130270.1 or SEEPO729_RS03395
   MetaNetX MNXR93712

6. Methionine Synthase, EC 2.1.1.13
   5-Methyltetrahydrofolate + L-homocysteine => H+ + L-methionine + 5,6,7,8-Tetrahydrofolate  (cytosol)
   Genes: 941188.3.4261.peg
   Rhea 11175; KEGG R00946; MetaNetX MNXR101481

7. Methionine Adenosyltransferase, EC 2.5.1.6
   ATP + H2O + L-methionine => S-Adenosyl-L-methionine + phosphate + Diphosphate  (cytosol)
   Genes: SEEPO729_RS03790
   Rhea 21083; KEGG R00177; MetaNetX MNXR101407

8. methionine g lyase, EC 4.4.1.11
   H2O + L-methionine => 2-Oxobutanoate + Methanethiol + Ammonium  (cytosol)
   Genes: SEEPO729_RS09015 or WP_001128188.1
   MetaNetX MNXR83302

9. O-succinylhomoserine lyase (elimination), reversible, EC 4.2.99.9
   H2O + O-Succinyl-L-homoserine <=> 2-Oxobutanoate + H+ + Ammonium + Succinate  (cytosol)
   Genes: WP_000197211.1 or SEEPO729_RS21495
   MetaNetX MNXR84197

10. O-succinylhomoserine lyase reversible, EC 4.2.99.9
   L-cysteine + O-Succinyl-L-homoserine <=> L-cystathionine + H+ + Succinate  (cytosol)
   Genes: WP_000197211.1 or SEEPO729_RS21495
   MetaNetX MNXR15065

11. L-methionine methanethiol-lyase
   L-methionine <=> 2-Aminobut-2-enoate + Methanethiol  (cytosol)
   Genes: WP_001128188.1 or SEEPO729_RS09015

12. L-methionine-S-oxide reductase, reversible, EC 1.8.4.13, 1.8.4.14
   L-Methionine Sulfoxide + Reduced thioredoxin <=> H2O + L-methionine + Oxidized thioredoxin  (cytosol)
   Genes: SEEPO729_RS19845
   MetaNetX MNXR83306

13. cysteine synthase (Thiosulfate), EC 2.5.1.47
   O-Acetyl-L-serine + Reduced thioredoxin + thiosulfate(2-) <=> Acetate + L-cysteine + H+ + Sulfite + Oxidized thioredoxin  (cytosol)
   Genes: SEEPO729_RS06615
   MetaNetX MNXR82091

14. Cysteine Desulfhydrase, EC 4.4.1.1
   L-cysteine + H2O => Hydrogen sulfide + Ammonium + Pyruvate  (cytosol)
   Genes: SEEPO729_RS03395 or WP_000130270.1
   MetaNetX MNXR82085

15. cysteine synthase, EC 2.5.1.47
   O-Acetyl-L-serine + Hydrogen sulfide => Acetate + L-cysteine + H+  (cytosol)
   Genes: 941188.3.2147_5.peg or 941188.3.2157_7.peg
   MetaNetX MNXR30965

16. O-Acetyl-L-homoserine succinate-lyase (adding cysteine), EC 2.5.1.48
   O-Acetyl-L-homoserine + L-cysteine => Acetate + L-cystathionine + H+  (cytosol)
   Genes: 941188.3.783.peg
   MetaNetX MNXR79604

17. 3-sulfolactate bisulfite-lyase
   3-Sulfolactate <=> H+ + Pyruvate + Sulfite  (cytosol)
   Genes: SEEPO729_RS11950 or WP_001237791.1

18. 3-Mercaptopyruvate:Cyanide Sulfurtransferase, EC 2.8.1.2
   3-mercaptopyruvate + Sulfite => Pyruvate + thiosulfate(2-)  (cytosol)
   Genes: WP_000090727.1 or SEEPO729_RS14755
   Rhea 21743; KEGG R03105

19. 5 methyltetrahydropteroyltriglutamate homocysteine S methyltransferase, EC 2.1.1.14
   5 Methyltetrahydropteroyltri L glutamate + L-homocysteine => L-methionine + Tetrahydropteroyltri L glutamate  (cytosol)
   Genes: 941188.3.3096_18.peg
   MetaNetX MNXR7613

20. S-adenosylhomocysteine nucleosidase reversible, EC 3.2.2.9
   S-Adenosyl-L-homocysteine + H2O <=> Adenine + S-Ribosyl-L-homocysteine  (cytosol)
   Genes: SEEPO729_RS17860 and SEEPO729_RS17860
   MetaNetX MNXR579

21. S-ribosylhomocysteine cleavage enzyme, EC 4.4.1.21
   S-Ribosyl-L-homocysteine => 4,5-dihydroxy-2,3-pentanedione + L-homocysteine  (cytosol)
   Genes: WP_001130194.1 or SEEPO729_RS05240
   MetaNetX MNXR4623

22. homoserine O-succinyltransferase, EC 2.3.1.46
   L-homoserine + Succinyl-CoA => CoA + O-Succinyl-L-homoserine  (cytosol)
   Genes: 941188.3.4269.peg
   MetaNetX MNXR3051

23. 3-Mercaptolactate:NAD+ Oxidoreductase, EC 1.1.1.27
   3-Mercaptolactate + NAD+ <=> H+ + 3-mercaptopyruvate + NADH  (cytosol)
   Genes: SEEPO729_RS00710
   MetaNetX MNXR69411

24. 3-Mercaptopyruvate Sulfurtransferase, EC 2.8.1.2
   hydrogen cyanide + 3-mercaptopyruvate => H+ + Pyruvate + thiocyanate  (cytosol)
   Genes: SEEPO729_RS14755 or WP_000090727.1
   KEGG R03106; MetaNetX MNXR101422

25. RE3009C
   Phosphoadenosine phosphosulfate + Reduced thioredoxin => 2 H+ + adenosine 3,5-bismonophosphate(4-) + Sulfite + Oxidized thioredoxin  (cytosol)
   Genes: SEEPO729_RS04605 and unknown gene
   MetaNetX MNXR83571

26. Serine acetyltransferase (EC 2.3.1.30)
   Acetyl-CoA + L-serine => O-Acetyl-L-serine + CoA  (cytosol)
   Genes: 941188.3.3966_1.peg
   MetaNetX MNXR4808

27. 2-keto-4-methylthiobutyrate transamination, EC 2.6.1.5, 2.6.1.57
   2-keto-4-methylthiobutyrate + L-glutamate => 2-Oxoglutarate + L-methionine  (cytosol)
   Genes: SEEPO729_RS15810
   KEGG R07396; MetaNetX MNXR95923

28. L-Serine Ammonia-Lyase Ec:4.3.1.17
   L-serine => Ammonium + Pyruvate  (cytosol)
   Genes: (SEEPO729_RS07775 or SEEPO729_RS09745 or SEEPO729_RS02955 or SEEPO729_RS04455) and (SEEPO729_RS02955 or SEEPO729_RS04455 or SEEPO729_RS07775 or SEEPO729_RS09745)
   MetaNetX MNXR84190

Genes: SEEPO729_RS22170, WP_000154193.1, WP_001007169.1, SEEPO729_RS17860, SEEPO729_RS06615, SEEPO729_RS03395, WP_000130270.1, 941188.3.2147_5.peg, 941188.3.2157_7.peg, WP_000090727.1, SEEPO729_RS14755, 941188.3.4269.peg, SEEPO729_RS00710, SEEPO729_RS03790, 941188.3.783.peg, SEEPO729_RS09015, WP_001128188.1, 941188.3.4261.peg, SEEPO729_RS19845, 941188.3.3096_18.peg, SEEPO729_RS04605, WP_001130194.1, SEEPO729_RS05240, 941188.3.3966_1.peg, WP_000197211.1, SEEPO729_RS21495, SEEPO729_RS11950, WP_001237791.1, SEEPO729_RS15810, SEEPO729_RS07775, SEEPO729_RS09745, SEEPO729_RS02955, SEEPO729_RS04455